Cardiolipin Biosynthesis CL(16:1(9Z)/20:4(5Z,8Z,11Z,14Z)/18:4(6Z,9Z,12Z,15Z)/22:5(4Z,7Z,10Z,13Z,16Z)) (SMP0211068)

Organism: Homo sapiens
Category: Metabolite Pathway / Metabolic

Reactions among these elements:
1. Dihydroxyacetone phosphate + NADH => Glycerol 3-phosphate + NAD; enzyme: Glycerol-3-phosphate dehydrogenase [NAD(+)], cytoplasmic (GPD1)
2. LysoPA(16:1(9Z)/0:0) + Arachidonyl-CoA => PA(16:1(9Z)/20:4(5Z,8Z,11Z,14Z)) + Coenzyme A; enzyme: 1-Acyl-sn-glycerol-3-phosphate acyltransferase epsilon (AGPAT5)
3. Cytidine triphosphate + PA(16:1(9Z)/20:4(5Z,8Z,11Z,14Z)) => Pyrophosphate + CDP-DG(16:1(9Z)/20:4(5Z,8Z,11Z,14Z)); enzyme: Phosphatidate cytidylyltransferase 2 (CDS2)
4. CDP-DG(16:1(9Z)/20:4(5Z,8Z,11Z,14Z)) + Glycerol 3-phosphate => PGP(16:1(9Z)/20:4(5Z,8Z,11Z,14Z)) + Cytidine monophosphate; enzyme: CDP-diacylglycerol--glycerol-3-phosphate 3-phosphatidyltransferase, mitochondrial (PGS1)

Proteins:
Glycerol-3-phosphate dehydrogenase [NAD(+)], cytoplasmic (GPD1, P21695); 1-Acyl-sn-glycerol-3-phosphate acyltransferase epsilon (AGPAT5, Q9NUQ2); Phosphatidate cytidylyltransferase 2 (CDS2, O95674); CDP-diacylglycerol--glycerol-3-phosphate 3-phosphatidyltransferase, mitochondrial (PGS1, Q32NB8); Phosphatidylglycerophosphatase and protein-tyrosine phosphatase 1 (PTPMT1, Q8WUK0); Cardiolipin synthase (CRLS1, Q9UJA2); Glycerol-3-phosphate acyltransferase

Genes in the diagram:
GPAM

Metabolites:
Arachidonyl-CoA; CDP-DG(16:1(9Z)/20:4(5Z,8Z,11Z,14Z)); Coenzyme A; Cytidine monophosphate; Cytidine triphosphate; Dihydroxyacetone phosphate; Glycerol 3-phosphate; Hydrogen Ion; LysoPA(16:1(9Z)/0:0); NAD; NADH; PA(16:1(9Z)/20:4(5Z,8Z,11Z,14Z)); PG(16:0/16:0); PGP(16:1(9Z)/20:4(5Z,8Z,11Z,14Z)); Phosphate; Pyrophosphate; Water

Summary:
Cardiolipin (CL) is an important component of the inner mitochondrial membrane where it constitutes about 20% of the total lipid composition. It is essential for the optimal function of numerous enzymes that are involved in mitochondrial energy metabolism (Wikipedia). Cardiolipin biosynthesis occurs mainly in the mitochondria, but there also exists an alternative synthesis route for CDP-diacylglycerol that takes place in the endoplasmic reticulum. This second route may supplement this pathway. All membrane-localized enzymes are coloured dark green in the image. First, dihydroxyacetone phosphate (or glycerone phosphate) from glycolysis is used by the cytosolic enzyme glycerol-3-phosphate dehydrogenase [NAD(+)] to synthesize sn-glycerol 3-phosphate. Second, the mitochondrial outer membrane enzyme glycerol-3-phosphate acyltransferase esterifies an acyl-group to the sn-1 position of sn-glycerol 3-phosphate to form 1-acyl-sn-glycerol 3-phosphate (lysophosphatidic acid or LPA). Third, the enzyme 1-acyl-sn-glycerol-3-phosphate acyltransferase converts LPA into phosphatidic acid (PA or 1,2-diacyl-sn-glycerol 3-phosphate) by esterifying an acyl-group to the sn-2 position of the glycerol backbone. PA is then transferred to the inner mitochondrial membrane to continue cardiolipin synthesis. Fourth, magnesium-dependent phosphatidate cytidylyltransferase catalyzes the conversion of PA into CDP-diacylglycerol. Fifth, CDP-diacylglycerol--glycerol-3-phosphate 3-phosphatidyltransferase synthesizes phosphatidylglycerophosphate (PGP). Sixth, phosphatidylglycerophosphatase and protein-tyrosine phosphatase dephosphorylates PGP to form phosphatidylglycerol (PG). Last, cardiolipin synthase catalyzes the synthesis of cardiolipin by transferring a phosphatidyl group from a second CDP-diacylglycerol to PG. It requires a divalent metal cation cofactor.

References:
PMID 16678169, PMID 21173190, PMID 22409430, PMID 18238778, PMID 16460752, PMID 24549054, PMID 7772607, PMID 14702039, PMID 17974005